One subsystem of KBase model GCF_001314305.1, a genome-scale metabolic model of Stenotrophomonas acidaminiphila: 3 reactions and 4 genes.
The model file names no subsystems; reactions are grouped by the subsystem or pathway that their identifiers have in BiGG, VMH, KEGG or MetaCyc, so a group may be only a fragment of its pathway.

1. Sedoheptulose 1,7-bisphosphate D-glyceraldehyde-3-phosphate-lyase, EC 4.1.2.-, 4.1.2.13
   Sedoheptulose 1,7-bisphosphate <=> Glycerone-phosphate + D-Erythrose4-phosphate  (cytosol)
   Genes: AOT14_RS13655

2. D-Fructose 6-phosphate:D-glyceraldehyde-3-phosphate glycolaldehyde transferase, EC 2.2.1.1
   D-fructose-6-phosphate + Glyceraldehyde3-phosphate <=> D-Xylulose5-phosphate + D-Erythrose4-phosphate  (cytosol)
   Genes: AOT14_RS13735

3. D-fructose-6-phosphate D-erythrose-4-phosphate-lyase (adding phosphate; acetyl-phosphate-forming), EC 4.1.2.22
   Phosphate + D-fructose-6-phosphate => H2O + Acetylphosphate + D-Erythrose4-phosphate  (cytosol)
   Genes: AOT14_RS10430 and AOT14_RS15830

Subsystem: Carbon fixation in photosynthetic organisms